Model Exported from COBRA Toolbox (emilpaulitz/PCM): MetaCyc:GDP-mannose biosynthesis
Organism: an organism or community that the file does not name
3 reactions and 1 gene.

reaction | equation | compartment | EC | gene rule | PMID
D-mannose-6-phosphate aldose-ketose-isomerase | 2 H+, proton + D-Mannose 6-phosphate => D-Fructose 6-phosphate | chloroplast | - | - | -
alpha-D-Glucose 6-phosphate ketol-isomerase (reversible) | D-Fructose 6-phosphate => alpha-D-Glucose 6-phosphate | chloroplast | 5.3.1.9 | ATCol_0_4G35980 | -
alpha-D-Glucose 6-phosphate ketol-isomerase | alpha-D-Glucose 6-phosphate => D-Fructose 6-phosphate | chloroplast | 5.3.1.9 | ATCol_0_4G35980 | -